Tyrosine metabolism in Aminobacterium colombiense DSM 12261
Subsystem of KBase model GCF_000025885.1, a genome-scale metabolic model of Aminobacterium colombiense DSM 12261. It holds 7 reactions and 1 gene.
The model file names no subsystems; reactions are grouped by the subsystem or pathway that their identifiers have in BiGG, VMH, KEGG or MetaCyc, so a group may be only a fragment of its pathway.

- 2,4-Dihydroxyhept-2-enedioate → Pyruvate + 4-Oxobutanoate in the cytosol. rxn01203 (EC 4.1.2.-), encoded by AMICO_RS09610.
- Pyruvate + H+ + Fumarate → H2O + 3-Fumarylpyruvate in the cytosol. 3-fumarylpyruvate fumarylhydrolase (EC 3.7.1.-, 3.7.1.20, 3.7.1.5), no gene assigned.
- 3-Fumarylpyruvate → Maleylpyruvate in the cytosol. 3-Maleylpyruvate cis-trans-isomerase (EC 5.2.1.2, 5.2.1.4), no gene assigned.
- H+ + Maleylpyruvate → O2 + Gentisate in the cytosol. Gentisate:oxygen 1,2-oxidoreductase (decyclizing) (EC 1.13.11.4), no gene assigned.
- H+ + Fumarate + Acetoacetate → H2O + Fumarylacetoacetate in the cytosol. 4-fumarylacetoacetate fumarylhydrolase (EC 3.7.1.2), no gene assigned.
- Fumarylacetoacetate → 4-Maleylacetoacetate in the cytosol. 4-Maleylacetoacetate cis-trans-isomerase (EC 5.2.1.2), no gene assigned.
- H+ + 4-Maleylacetoacetate → O2 + Homogentisate in the cytosol. Homogentisate:oxygen 1,2-oxidoreductase (decyclizing) (EC 1.13.11.5), no gene assigned.